fatty acid synthesis in Arabidopsis thaliana
Subsystem of ArabidopsisCoreModel (emilpaulitz/PCM), a genome-scale metabolic model of Arabidopsis thaliana. It holds 44 reactions and 32 genes.

1. ketoacyl-(ACP) synthase III, EC 2.3.1.180
   H+ + Malonyl-acyl-carrier-protein + [FA0705] CoA 2:0 [Acetyl coenzyme A] => CO2 + Coenzyme A + [FA0706] 4:0-acp [Acetoacetyl-(acyl-carrier-protein)]  (chloroplast)
   Genes: SERAT2;1 [At1g55920] or KAS III [At1g62640]

2. 3-oxoacyl-(acyl-carrier-protein) reductase, EC 1.1.1.100
   H+ + Nicotinamide adenine dinucleotide phosphate - reduced + [FA0706] 4:0-acp [Acetoacetyl-(acyl-carrier-protein)] => Nicotinamide adenine dinucleotide phosphate + [FA0706] 4:0;3OH-acp [(3R)-3-Hydroxybutanoyl-(acyl-carrier-protein)]  (chloroplast)
   Genes: AT1G10310 [At1g10310] or AT1G24360 [At1g24360] or AT1G54870 [At1g54870] or AT1G62610 [At1g62610] or AT1G63380 [At1g63380] or AT2G17845 [At2g17845] or AT3G03980 [At3g03980] or AT3G04000 [At3g04000] or AT3G46170 [At3g46170] or AT3G55290 [At3g55290] or AT3G55310 [At3g55310] or AT5G18210 [At5g18210]

3. 3-hydroxyacyl-(acyl-carrier-protein) dehydratase, EC 4.2.1.59
   [FA0706] 4:0;3OH-acp [(3R)-3-Hydroxybutanoyl-(acyl-carrier-protein)] => H2O + [FA0706] 4:1(2E)-acp [But-2-enoyl-(acyl-carrier-protein)]  (chloroplast)
   Genes: AT2G22230 [At2g22230] or AT5G10160 [At5g10160]

4. enoyl-(acyl carrier protein) reductase, EC 1.3.1.9
   H+ + Nicotinamide adenine dinucleotide - reduced + [FA0706] 4:1(2E)-acp [But-2-enoyl-(acyl-carrier-protein)] => NAD+ + [FA0706] 4:0-acp [Butyryl-(acyl-carrier-protein)]  (chloroplast)
   Genes: MOD1 [At2g05990]

5. ketoacyl-(ACP) synthase I, EC 2.3.1.41
   H+ + Malonyl-acyl-carrier-protein + [FA0706] 4:0-acp [Butyryl-(acyl-carrier-protein)] => CO2 + Acyl-carrier protein + [FA0706] 6:1;O-acp [3-Oxohexanoyl-(acyl-carrier-protein)]  (chloroplast)
   Genes: KASI [At5g46290]

6. decanoyl-[acyl-carrier protein] hydrolase, EC 3.1.2.21
   H2O + [FA0706] 10:0-acp [Decanoyl-(acyl-carrier-protein)] <=> H+ + Acyl-carrier protein + Decanoic acid  (chloroplast)

7. dodecanoyl-[acyl-carrier-protein] hydrolase, EC 3.1.2.21
   H2O + [FA0706] 12:0-acp [Lauroyl-(acyl-carrier-protein)] <=> H+ + Acyl-carrier protein + Dodecanoic acid  (chloroplast)
   Genes: FaTA [At3g25110] or AT4G13050 [At4g13050]

8. octanoyl-[acyl-carrier protein] hydrolase, EC 3.1.2.21
   H2O + [FA0706] 8:0-acp [Octanoyl-(acyl-carrier-protein)] <=> Acyl-carrier protein + Octanoic acid  (chloroplast)

9. 3-oxoacyl-(acyl-carrier-protein) reductase, EC 1.1.1.100
   H+ + Nicotinamide adenine dinucleotide phosphate - reduced + [FA0706] 6:1;O-acp [3-Oxohexanoyl-(acyl-carrier-protein)] => Nicotinamide adenine dinucleotide phosphate + [FA0706] 6:0;O-acp [(R)-3-Hydroxyhexanoyl-(acyl-carrier-protein)]  (chloroplast)
   Genes: AT1G10310 [At1g10310] or AT1G24360 [At1g24360] or AT1G54870 [At1g54870] or AT1G62610 [At1g62610] or AT1G63380 [At1g63380] or AT2G17845 [At2g17845] or AT3G03980 [At3g03980] or AT3G04000 [At3g04000] or AT3G46170 [At3g46170] or AT3G55290 [At3g55290] or AT3G55310 [At3g55310] or AT5G18210 [At5g18210]

10. 3-hydroxyacyl-(acyl-carrier-protein) dehydratase, EC 4.2.1.59
   [FA0706] 6:0;O-acp [(R)-3-Hydroxyhexanoyl-(acyl-carrier-protein)] => H2O + [FA0706] 6:1(2E)-acp [trans-Hex-2-enoyl-(acyl-carrier-protein)]  (chloroplast)
   Genes: AT2G22230 [At2g22230] or AT5G10160 [At5g10160]

11. enoyl-(acyl carrier protein) reductase, EC 1.3.1.9
   H+ + Nicotinamide adenine dinucleotide - reduced + [FA0706] 6:1(2E)-acp [trans-Hex-2-enoyl-(acyl-carrier-protein)] => NAD+ + [FA0706] 6:0-acp [Hexanoyl-(acyl-carrier-protein)]  (chloroplast)
   Genes: MOD1 [At2g05990]

12. ketoacyl-(ACP) synthase I, EC 2.3.1.41
   H+ + Malonyl-acyl-carrier-protein + [FA0706] 6:0-acp [Hexanoyl-(acyl-carrier-protein)] => CO2 + Acyl-carrier protein + [FA0706] 8:1;O-acp [3-Oxooctanoyl-(acyl-carrier-protein)]  (chloroplast)
   Genes: KASI [At5g46290]

13. 3-oxoacyl-(acyl-carrier-protein) reductase, EC 1.1.1.100
   H+ + Nicotinamide adenine dinucleotide phosphate - reduced + [FA0706] 8:1;O-acp [3-Oxooctanoyl-(acyl-carrier-protein)] => Nicotinamide adenine dinucleotide phosphate + [FA0706] 8:1;O-acp [(3R)-3-Hydroxyoctanoyl-(acyl-carrier-protein)]  (chloroplast)
   Genes: AT1G10310 [At1g10310] or AT1G24360 [At1g24360] or AT1G54870 [At1g54870] or AT1G62610 [At1g62610] or AT1G63380 [At1g63380] or AT2G17845 [At2g17845] or AT3G03980 [At3g03980] or AT3G04000 [At3g04000] or AT3G46170 [At3g46170] or AT3G55290 [At3g55290] or AT3G55310 [At3g55310] or AT5G18210 [At5g18210]

14. 3-hydroxyacyl-(acyl-carrier-protein) dehydratase, EC 4.2.1.59
   [FA0706] 8:1;O-acp [(3R)-3-Hydroxyoctanoyl-(acyl-carrier-protein)] => H2O + [FA0706] 8:1(2E)-acp [trans-Oct-2-enoyl-(acyl-carrier-protein)]  (chloroplast)
   Genes: AT2G22230 [At2g22230] or AT5G10160 [At5g10160]

15. enoyl-(acyl carrier protein) reductase, EC 1.3.1.9
   H+ + Nicotinamide adenine dinucleotide - reduced + [FA0706] 8:1(2E)-acp [trans-Oct-2-enoyl-(acyl-carrier-protein)] => NAD+ + [FA0706] 8:0-acp [Octanoyl-(acyl-carrier-protein)]  (chloroplast)
   Genes: MOD1 [At2g05990]

16. ketoacyl-(ACP) synthase I, EC 2.3.1.41
   H+ + Malonyl-acyl-carrier-protein + [FA0706] 8:0-acp [Octanoyl-(acyl-carrier-protein)] => CO2 + Acyl-carrier protein + [FA0706] 10:1;O-acp [3-Oxodecanoyl-(acyl-carrier-protein)]  (chloroplast)
   Genes: KASI [At5g46290]

17. 3-oxoacyl-(acyl-carrier-protein) reductase, EC 1.1.1.100
   H+ + Nicotinamide adenine dinucleotide phosphate - reduced + [FA0706] 10:1;O-acp [3-Oxodecanoyl-(acyl-carrier-protein)] => Nicotinamide adenine dinucleotide phosphate + [FA0706] 10:0;O-acp [(R)-3-Hydroxydecanoyl-(acyl-carrier-protein)]  (chloroplast)
   Genes: AT1G10310 [At1g10310] or AT1G24360 [At1g24360] or AT1G54870 [At1g54870] or AT1G62610 [At1g62610] or AT1G63380 [At1g63380] or AT2G17845 [At2g17845] or AT3G03980 [At3g03980] or AT3G04000 [At3g04000] or AT3G46170 [At3g46170] or AT3G55290 [At3g55290] or AT3G55310 [At3g55310] or AT5G18210 [At5g18210]

18. 3-hydroxyacyl-(acyl-carrier-protein) dehydratase, EC 4.2.1.59
   [FA0706] 10:0;O-acp [(R)-3-Hydroxydecanoyl-(acyl-carrier-protein)] => H2O + [FA0706] 10:1(2E)-acp [10:1(2E)-acp [trans-Dec-2-enoyl-(acyl-carrier-protein)]]  (chloroplast)
   Genes: AT2G22230 [At2g22230] or AT5G10160 [At5g10160]

19. enoyl-(acyl carrier protein) reductase, EC 1.3.1.9
   H+ + Nicotinamide adenine dinucleotide - reduced + [FA0706] 10:1(2E)-acp [10:1(2E)-acp [trans-Dec-2-enoyl-(acyl-carrier-protein)]] => NAD+ + [FA0706] 10:0-acp [Decanoyl-(acyl-carrier-protein)]  (chloroplast)
   Genes: MOD1 [At2g05990]

20. ketoacyl-(ACP) synthase I, EC 2.3.1.41
   H+ + Malonyl-acyl-carrier-protein + [FA0706] 10:0-acp [Decanoyl-(acyl-carrier-protein)] => CO2 + Acyl-carrier protein + [FA0706] 12:1;O-acp [3-Oxododecanoyl-(acyl-carrier-protein)]  (chloroplast)
   Genes: KASI [At5g46290]

21. 3-oxoacyl-(acyl-carrier-protein) reductase, EC 1.1.1.100
   H+ + Nicotinamide adenine dinucleotide phosphate - reduced + [FA0706] 12:1;O-acp [3-Oxododecanoyl-(acyl-carrier-protein)] => Nicotinamide adenine dinucleotide phosphate + [FA0706] 12:0;O-acp [(R)-3-Hydroxydodecanoyl-(acyl-carrier-protein)]  (chloroplast)
   Genes: AT1G10310 [At1g10310] or AT1G24360 [At1g24360] or AT1G54870 [At1g54870] or AT1G62610 [At1g62610] or AT1G63380 [At1g63380] or AT2G17845 [At2g17845] or AT3G03980 [At3g03980] or AT3G04000 [At3g04000] or AT3G46170 [At3g46170] or AT3G55290 [At3g55290] or AT3G55310 [At3g55310] or AT5G18210 [At5g18210]

22. 3-hydroxyacyl-(acyl-carrier-protein) dehydratase, EC 4.2.1.59
   [FA0706] 12:0;O-acp [(R)-3-Hydroxydodecanoyl-(acyl-carrier-protein)] => H2O + [FA0706] 12:1(2E)-acp [trans-Dodec-2-enoyl-(acyl-carrier-protein)]  (chloroplast)
   Genes: AT2G22230 [At2g22230] or AT5G10160 [At5g10160]

23. enoyl-(acyl carrier protein) reductase, EC 1.3.1.9
   H+ + Nicotinamide adenine dinucleotide - reduced + [FA0706] 12:1(2E)-acp [trans-Dodec-2-enoyl-(acyl-carrier-protein)] => NAD+ + [FA0706] 12:0-acp [Lauroyl-(acyl-carrier-protein)]  (chloroplast)
   Genes: MOD1 [At2g05990]

24. ketoacyl-(ACP) synthase I, EC 2.3.1.41
   H+ + Malonyl-acyl-carrier-protein + [FA0706] 12:0-acp [Lauroyl-(acyl-carrier-protein)] => CO2 + Acyl-carrier protein + [FA0706] 14:1;O-acp [3-Oxotetradecanoyl-(acyl-carrier-protein)]  (chloroplast)
   Genes: KASI [At5g46290]

25. 3-oxoacyl-(acyl-carrier-protein) reductase, EC 1.1.1.100
   H+ + Nicotinamide adenine dinucleotide phosphate - reduced + [FA0706] 14:1;O-acp [3-Oxotetradecanoyl-(acyl-carrier-protein)] => Nicotinamide adenine dinucleotide phosphate + [FA0706] 14:0;O-acp [(3R)-3-Hydroxytetradecanoyl-(acyl-carrier-protein)]  (chloroplast)
   Genes: AT1G10310 [At1g10310] or AT1G24360 [At1g24360] or AT1G54870 [At1g54870] or AT1G62610 [At1g62610] or AT1G63380 [At1g63380] or AT2G17845 [At2g17845] or AT3G03980 [At3g03980] or AT3G04000 [At3g04000] or AT3G46170 [At3g46170] or AT3G55290 [At3g55290] or AT3G55310 [At3g55310] or AT5G18210 [At5g18210]

26. 3-hydroxyacyl-(acyl-carrier-protein) dehydratase, EC 4.2.1.59
   [FA0706] 14:0;O-acp [(3R)-3-Hydroxytetradecanoyl-(acyl-carrier-protein)] => H2O + [FA0706] 14:1(2E)-acp [trans-Tetradec-2-enoyl-(acyl-carrier-protein)]  (chloroplast)
   Genes: AT2G22230 [At2g22230] or AT5G10160 [At5g10160]

27. enoyl-(acyl carrier protein) reductase, EC 1.3.1.9
   H+ + Nicotinamide adenine dinucleotide - reduced + [FA0706] 14:1(2E)-acp [trans-Tetradec-2-enoyl-(acyl-carrier-protein)] => NAD+ + [FA0706] 14:0-acp [Tetradecanoyl-(acyl-carrier-protein)]  (chloroplast)
   Genes: MOD1 [At2g05990]

28. ketoacyl-(ACP) synthase I, EC 2.3.1.41
   H+ + Malonyl-acyl-carrier-protein + [FA0706] 14:0-acp [Tetradecanoyl-(acyl-carrier-protein)] => CO2 + Acyl-carrier protein + [FA0706] 16:1;O-acp [3-Oxohexadecanoyl-(acyl-carrier-protein)]  (chloroplast)
   Genes: KASI [At5g46290]

29. 3-oxoacyl-(acyl-carrier-protein) reductase, EC 1.1.1.100
   H+ + Nicotinamide adenine dinucleotide phosphate - reduced + [FA0706] 16:1;O-acp [3-Oxohexadecanoyl-(acyl-carrier-protein)] => Nicotinamide adenine dinucleotide phosphate + [FA0706] 16:0;O-acp [(3R)-3-Hydroxypalmitoyl-(acyl-carrier-protein)]  (chloroplast)
   Genes: AT1G10310 [At1g10310] or AT1G24360 [At1g24360] or AT1G54870 [At1g54870] or AT1G62610 [At1g62610] or AT1G63380 [At1g63380] or AT2G17845 [At2g17845] or AT3G03980 [At3g03980] or AT3G04000 [At3g04000] or AT3G46170 [At3g46170] or AT3G55290 [At3g55290] or AT3G55310 [At3g55310] or AT5G18210 [At5g18210]

30. 3-hydroxyacyl-(acyl-carrier-protein) dehydratase, EC 4.2.1.59
   [FA0706] 16:0;O-acp [(3R)-3-Hydroxypalmitoyl-(acyl-carrier-protein)] => H2O + [FA0706] 16:1(2E)-acp [trans-Hexadec-2-enoyl-(acyl-carrier-protein)]  (chloroplast)
   Genes: AT2G22230 [At2g22230] or AT5G10160 [At5g10160]

31. enoyl-(acyl carrier protein) reductase, EC 1.3.1.9
   H+ + Nicotinamide adenine dinucleotide - reduced + [FA0706] 16:1(2E)-acp [trans-Hexadec-2-enoyl-(acyl-carrier-protein)] => NAD+ + [FA0706] 16:0-acp [Hexadecanoyl-[acyl-carrier-protein]]  (chloroplast)
   Genes: MOD1 [At2g05990]

32. acyl-ACP Thioesterase, EC 3.1.2.14
   H2O + [FA0706] 16:0-acp [Hexadecanoyl-[acyl-carrier-protein]] => H+ + Acyl-carrier protein + [FA0101] FA 16:0  (chloroplast)
   Genes: FATB [At1g08510] or FaTA [At3g25110] or AT4G13050 [At4g13050]

33. ketoacyl-(ACP) synthase II, EC 2.3.1.179
   H+ + Malonyl-acyl-carrier-protein + [FA0706] 16:0-acp [Hexadecanoyl-[acyl-carrier-protein]] => CO2 + Acyl-carrier protein + [FA0706] 18:1;O-acp [3-Oxostearoyl-(acyl-carrier-protein)]  (chloroplast)
   Genes: FAB1 [At1g74960]

34. 3-oxoacyl-(acyl-carrier-protein) reductase, EC 1.1.1.100
   H+ + Nicotinamide adenine dinucleotide phosphate - reduced + [FA0706] 18:1;O-acp [3-Oxostearoyl-(acyl-carrier-protein)] => Nicotinamide adenine dinucleotide phosphate + [FA0706] 18:0;O-acp [(R)-3-Hydroxyoctadecanoyl-(acyl-carrier-protein)]  (chloroplast)
   Genes: AT1G10310 [At1g10310] or AT1G24360 [At1g24360] or AT1G54870 [At1g54870] or AT1G62610 [At1g62610] or AT1G63380 [At1g63380] or AT2G17845 [At2g17845] or AT3G03980 [At3g03980] or AT3G04000 [At3g04000] or AT3G46170 [At3g46170] or AT3G55290 [At3g55290] or AT3G55310 [At3g55310] or AT5G18210 [At5g18210]

35. 3-hydroxyacyl-(acyl-carrier-protein) dehydratase, EC 4.2.1.59
   [FA0706] 18:0;O-acp [(R)-3-Hydroxyoctadecanoyl-(acyl-carrier-protein)] => H2O + [FA0706] 18:1(2E)-acp [trans-Octadec-2-enoyl-(acyl-carrier-protein)]  (chloroplast)
   Genes: AT2G22230 [At2g22230] or AT5G10160 [At5g10160]

36. enoyl-(acyl carrier protein) reductase, EC 1.3.1.9
   H+ + Nicotinamide adenine dinucleotide - reduced + [FA0706] 18:1(2E)-acp [trans-Octadec-2-enoyl-(acyl-carrier-protein)] => NAD+ + [FA0706] 18:0-acp [Stearoyl-(acyl-carrier-protein)]  (chloroplast)
   Genes: MOD1 [At2g05990]

37. acyl-ACP Thioesterase, EC 3.1.2.14
   H2O + [FA0706] 18:0-acp [Stearoyl-(acyl-carrier-protein)] => H+ + Acyl-carrier protein + [FA0101] FA 18:0  (chloroplast)
   Genes: FATB [At1g08510] or FaTA [At3g25110] or AT4G13050 [At4g13050]

38. stearoyl-(acyl-carrier-protein) 9-desaturase, EC 1.14.19.2
   2 H+ + O2 + 2 Reduced ferredoxin + [FA0706] 18:0-acp [Stearoyl-(acyl-carrier-protein)] => 2 H2O + 2 Oxidized ferredoxin + [FA0706] 18:1(9Z)-acp [Oleoyl-(acyl-carrier-protein)]  (chloroplast)
   Genes: FTM1 [At1g43800] or SSI2 [At2g43710] or AT3G02610 [At3g02610] or AT3G02620 [At3g02620] or AT3G02630 [At3g02630] or AT5G16230 [At5g16230] or AT5G16240 [At5g16240]

39. acyl-ACP Thioesterase, EC 3.1.2.14
   H2O + [FA0706] 18:1(9Z)-acp [Oleoyl-(acyl-carrier-protein)] => H+ + Acyl-carrier protein + [FA0101] FA 18:1(9Z)  (chloroplast)
   Genes: FATB [At1g08510] or FaTA [At3g25110] or AT4G13050 [At4g13050]

40. tetradecanoyl-[acyl-carrier protein] hydrolase, EC 3.1.2.14
   H2O + [FA0706] 14:0-acp [Tetradecanoyl-(acyl-carrier-protein)] => Acyl-carrier protein + Tetradecanoic acid  (chloroplast)
   Genes: FaTA [At3g25110] or AT4G13050 [At4g13050]
   Note: Imported from aragem model, gpr from Uniprot

41. long chain fatty acyl-CoA synthetase, EC 6.2.1.3
   Adenosine triphosphate [chloroplast] + Coenzyme A [chloroplast] + [FA0101] FA 18:0 [outerChloroplastEnvelopeMembrane] => Adenosine 5-phosphate [chloroplast] + Diphosphate, Pyrophosphate [chloroplast] + [FA0705] CoA 18:0 [Stearoyl-CoA] [outerChloroplastEnvelopeMembrane]
   Genes: LACS9 [At1g77590] or LACS8 [At2g04350] or AAE16 [At3g23790]

42. long chain fatty acyl-CoA synthetase, EC 6.2.1.3
   Adenosine triphosphate [chloroplast] + Coenzyme A [chloroplast] + [FA0101] FA 18:1(9Z) [outerChloroplastEnvelopeMembrane] => Adenosine 5-phosphate [chloroplast] + Diphosphate, Pyrophosphate [chloroplast] + [FA0705] CoA 18:1(9Z) [Oleoyl-CoA] [outerChloroplastEnvelopeMembrane]
   Genes: LACS9 [At1g77590] or LACS8 [At2g04350] or AAE16 [At3g23790]

43. long chain fatty acyl-CoA synthetase, EC 6.2.1.3
   Adenosine triphosphate [chloroplast] + Coenzyme A [chloroplast] + [FA0101] FA 18:2(9Z,12Z) [chloroplastMembrane] => Adenosine 5-phosphate [chloroplast] + Diphosphate, Pyrophosphate [chloroplast] + [FA0705] CoA 18:2(9Z,12Z) [Linoleoyl-CoA] [chloroplastMembrane]
   Genes: LACS9 [At1g77590] or LACS8 [At2g04350] or AAE16 [At3g23790]

44. long chain fatty acyl-CoA synthetase, EC 6.2.1.3
   Adenosine triphosphate [chloroplast] + Coenzyme A [chloroplast] + [FA0101] FA 18:3(9Z,12Z,15Z) [chloroplastMembrane] => Adenosine 5-phosphate [chloroplast] + Diphosphate, Pyrophosphate [chloroplast] + [FA0705] CoA 18:3(9Z,12Z,15Z) [Linolenoyl-CoA] [chloroplastMembrane]
   Genes: LACS9 [At1g77590] or LACS8 [At2g04350] or AAE16 [At3g23790]